AGORA2 Streptococcus agalactiae str Gottschalk 992B: Drug metabolism
Organism: Streptococcus agalactiae str Gottschalk 992B
174 reactions and 3 genes.

1. 1-hydroxy S-ibuprofen beta-glucuronidase (1HIBUP_S_GLCAASE)
   1-hydroxy S-ibuprofen-glucuronide + H2O => 1-hydroxy S-ibuprofen + D-glucuronate + H+  (cytosol)
   Genes: 1154890.3.1786_56.peg

2. 1-OH-midazolam-glucuronide beta-glucuronidase (1HMDGLUC_GLCAASE)
   1-OH-midazolam-glucuronide + H2O => 1-OH-midazolam + D-glucuronate  (cytosol)
   Genes: 1154890.3.1786_56.peg

3. 2-hydroxy-atorvastatin-acyl-glucuronide beta-glucuronidase (2HATVACIDGLUC_GLCAASE)
   2-hydroxy-atorvastatin-acyl-glucuronide + H2O => 2-hydroxy-atorvastatin-acid / ortho-hydroxy-atorvastatin acid + D-glucuronate + H+  (cytosol)
   Genes: 1154890.3.1786_56.peg

4. 2-hydroxy-atorvastatin-lactone-glucuronide beta-glucuronidase (2HATVLACGLUC_GLCAASE)
   2-hydroxy-atorvastatin-lactone-glucuronide + H2O => 2-hydroxy-atorvastatin-lactone / ortho-hydroxy-atorvastatin lactone + D-glucuronate  (cytosol)
   Genes: 1154890.3.1786_56.peg

5. 2-hydroxy-S-ibuprofen beta-glucuronidase (2HIBUP_S_GLCAASE)
   2-hydroxy S-ibuprofen-glucuronide + H2O => 2-hydroxy-S-ibuprofen + D-glucuronate + H+  (cytosol)
   Genes: 1154890.3.1786_56.peg

6. 2-Hydroxy Carbamazepine Glucuronide beta-glucuronidase (2OH_CBZ_GLC_GLCAASE)
   2-Hydroxy Carbamazepine Glucuronide + H2O => 2-Hydroxycarbamazepine + D-glucuronate  (cytosol)
   Genes: 1154890.3.1786_56.peg

7. 2-Hydroxymetronidazole Glucuronide beta-glucuronidase (2OH_MTZ_GLC_GLCAASE)
   2-Hydroxymetronidazole Glucuronide + H2O => 2-Hydroxymetronidazole + D-glucuronate  (cytosol)
   Genes: 1154890.3.1786_56.peg

8. 3-hydroxy S-ibuprofen beta-glucuronidase (3HIBUP_S_GLCAASE)
   3-hydroxy S-ibuprofen-glucuronide + H2O => 3-hydroxy S-ibuprofen + D-glucuronate + H+  (cytosol)
   Genes: 1154890.3.1786_56.peg

9. 3-Hydroxy Carbamazepine Glucuronide beta-glucuronidase (3OH_CBZ_GLC_GLCAASE)
   3-Hydroxy Carbamazepine Glucuronide + H2O => 3-Hydroxycarbamazepine + D-glucuronate  (cytosol)
   Genes: 1154890.3.1786_56.peg

10. 3-Hydroxydesloratadine Glucuronide beta-glucuronidase (3OH_DLOR_GLC_GLCAASE)
   3-Hydroxydesloratadine Glucuronide + H2O => 3-Hydroxydesloratadine + D-glucuronate  (cytosol)
   Genes: 1154890.3.1786_56.peg

11. 3-Hydroxy N-Desethylamiodarone Glucuronide (3-Hydroxy_MDEA_Glc) (M15) beta-glucuronidase (3OH_MDEA_GLC_GLCAASE)
   3-Hydroxy N-Desethylamiodarone Glucuronide (3-Hydroxy_MDEA_Glc) (M15) + H2O => 3-Hydroxy N-Desethylamiodarone (3-Hydroxy_MDEA) (M8) + D-glucuronate  (cytosol)
   Genes: 1154890.3.1786_56.peg

12. 3-Hydroxymorphinan O-Glucuronide beta-glucuronidase (3OH_MXN_GLC_GLCAASE)
   3-Hydroxymorphinan O-Glucuronide + H2O => 3-Hydroxymorphinan + D-glucuronate  (cytosol)
   Genes: 1154890.3.1786_56.peg

13. 4-Dehydroxytempol 1-O-Glucuronide beta-glucuronidase (4DH_TPNO_1GLC_GLCAASE)
   4-Dehydroxytempol 1-O-Glucuronide + H2O => 4-Dehydroxytempol + D-glucuronate + H+  (cytosol)
   Genes: 1154890.3.1786_56.peg

14. 4-OH-midazolam-glucuronide beta-glucuronidase (4HMDGLUC_GLCAASE)
   4-OH-midazolam-glucuronide + H2O => 4-OH-midazolam + D-glucuronate  (cytosol)
   Genes: 1154890.3.1786_56.peg

15. 4-Hydroxydiclofenac Glucuronide beta-glucuronidase (4OH_DCF_GLC_GLCAASE)
   4-Hydroxydiclofenac Glucuronide + H2O => 4-Hydroxydiclofenac + D-glucuronate + H+  (cytosol)
   Genes: 1154890.3.1786_56.peg

16. 4-Hydroxybenzyl Ketoprofen Glucuronide beta-glucuronidase (4OH_KP_GLC_GLCAASE)
   4-Hydroxybenzyl Ketoprofen Glucuronide + H2O => 4-Hydroxybenzyl Ketoprofen + D-glucuronate + H+  (cytosol)
   Genes: 1154890.3.1786_56.peg

17. 4-Hydroxy Levamisole Glucuronide beta-glucuronidase (4OH_LEVOLE_GLC_GLCAASE)
   4-Hydroxy Levamisole Glucuronide + H2O => 4-Hydroxy Levamisole (M1) + D-glucuronate  (cytosol)
   Genes: 1154890.3.1786_56.peg

18. 4-Hydroxymethamphetamine Glucuronide beta-glucuronidase (4OH_METH_GLC_GLCAASE)
   4-Hydroxymethamphetamine Glucuronide + H2O => 4-Hydroxymethamphetamine + D-glucuronate + H+  (cytosol)
   Genes: 1154890.3.1786_56.peg

19. 4-Hydroxypropranolol Glucuronide beta-glucuronidase (4OH_PROPL_GLC_GLCAASE)
   4-Hydroxypropranolol Glucuronide + H2O => 4-Hydroxypropanolol + D-glucuronate  (cytosol)
   Genes: 1154890.3.1786_56.peg

20. 4-Hydroxy Triazolam Glucuronide beta-glucuronidase (4OH_TRZ_GLC_GLCAASE)
   4-Hydroxy Triazolam Glucuronide + H2O => 4-Hydroxytriazolam + D-glucuronate  (cytosol)
   Genes: 1154890.3.1786_56.peg

21. 4-Hydroxyvoriconazole Glucuronide beta-glucuronidase (4OH_VCZ_GLC_GLCAASE)
   4-Hydroxyvoriconazole Glucuronide + H2O => 4-Hydroxyvoriconazole + D-glucuronate + H+  (cytosol)
   Genes: 1154890.3.1786_56.peg

22. 5-hydroxy-fluvastatin-glucuronide beta-glucuronidase (5OHFVSGLU_GLCAASE)
   5-hydroxy-fluvastatin-glucuronide + H2O => 5-hydroxy-fluvastatin + D-glucuronate  (cytosol)
   Genes: 1154890.3.1786_56.peg

23. 5-Hydroxy-Sulfapyridine-O-Glucuronide beta-glucuronidase (5OH_SULFP_GLC_GLCAASE)
   5-Hydroxy-Sulfapyridine-O-Glucuronide + H2O => 5-Hydroxy-Sulfapyridine + D-glucuronate + H+  (cytosol)
   Genes: 1154890.3.1786_56.peg

24. 6-beta-OH-gliclazide-glucuronide beta-glucuronidase (6BHGLZGLC_GLCAASE)
   6-beta-OH-gliclazide-glucuronide + H2O => 6-beta-OH-gliclazide + D-glucuronate  (cytosol)
   Genes: 1154890.3.1786_56.peg

25. 6-hydroxy-fluvastatin-glucuronide beta-glucuronidase (6OHFVSGLU_GLCAASE)
   6-hydroxy-fluvastatin-glucuronide + H2O => 6-hydroxy-fluvastatin + D-glucuronate  (cytosol)
   Genes: 1154890.3.1786_56.peg

26. 7-beta-OH-gliclazide beta-glucuronidase (7BHGLZ_GLCAASE)
   7-beta-OH-gliclazide-glucuronide + H2O => 7-beta-OH-gliclazide + D-glucuronate  (cytosol)
   Genes: 1154890.3.1786_56.peg

27. 7-hydroxy-Efavirenz Glucuronide beta-glucuronidase (7OH_EFV_GLC_GLCAASE)
   7-hydroxy-Efavirenz Glucuronide + H2O => 7-hydroxy-Efavirenz + D-glucuronate + H+  (cytosol)
   Genes: 1154890.3.1786_56.peg

28. 8 14-Dihydroxyefavirenz Glucuronide beta-glucuronidase (814DIOH_EFV_GLC_GLCAASE)
   8,14-Dihydroxyefavirenz Glucuronide + H2O => 8,14-Dihydroxyefavirenz + D-glucuronate + H+  (cytosol)
   Genes: 1154890.3.1786_56.peg

29. 8-hydroxy-Efavirenz Glucuronide beta-glucuronidase (8OH_EFV_GLC_GLCAASE)
   8-hydroxy-Efavirenz Glucuronide + H2O => 8-hydroxy-Efavirenz + D-glucuronate + H+  (cytosol)
   Genes: 1154890.3.1786_56.peg

30. Acetaminophen glucuronide beta-glucuronidase (ACMPGLU_GLCAASE)
   Acetaminophen glucuronide + H2O => acetaminophen/ paracetamol + D-glucuronate  (cytosol)
   Genes: 1154890.3.1786_56.peg

31. Acetaminophen Glucuronide beta-glucuronidase (ACMP_GLC_GLCAASE)
   Acetaminophen Glucuronide + H2O => acetaminophen/ paracetamol + D-glucuronate  (cytosol)
   Genes: 1154890.3.1786_56.peg

32. Acetyl 4-Aminobenzoylglycine Glucuronide beta-glucuronidase (AC_AMN_B_GLY_GLC_GLCAASE)
   Acetyl 4-Aminobenzoylglycine Glucuronide + H2O => Acetyl 4-Aminobenzoylglycine + D-glucuronate  (cytosol)
   Genes: 1154890.3.1786_56.peg

33. 4-Hydroxyalprazolam Glucuronide beta-glucuronidase (ALPZ_4OH_GLC_GLCAASE)
   4-Hydroxyalprazolam Glucuronide + H2O => 4-Hydroxyalprazolam + D-glucuronate  (cytosol)
   Genes: 1154890.3.1786_56.peg

34. Alpha-Hydroxyalprazolam Glucuronide beta-glucuronidase (ALPZ_AOH_GLC_GLCAASE)
   Alpha-Hydroxyalprazolam Glucuronide + H2O => Alpha-Hydroxyalprazolam + D-glucuronate  (cytosol)
   Genes: 1154890.3.1786_56.peg

35. Desmethylalfentanil Glucuronide (AM14 Glucuronide) beta-glucuronidase (AM14_GLC_GLCAASE)
   Desmethylalfentanil Glucuronide (AM14 Glucuronide) + H2O => Desmethylalfentanil (AM14) + D-glucuronate + H+  (cytosol)
   Genes: 1154890.3.1786_56.peg

36. AM1c-glucuronide (cyclosporine) beta-glucuronidase (AM1CGLC_GLCAASE)
   AM1c-glucuronide (cyclosporine) + H2O => AM1c (cyclosporine) + D-glucuronate  (cytosol)
   Genes: 1154890.3.1786_56.peg

37. N-(4-Hydroxyphenyl)Propanamide Glucuronide (AM5 Glucuronide) beta-glucuronidase (AM5_GLC_GLCAASE)
   N-(4-Hydroxyphenyl)Propanamide Glucuronide (AM5 Glucuronide) + H2O => N-(4-Hydroxyphenyl)Propanamide (AM5) + D-glucuronate + H+  (cytosol)
   Genes: 1154890.3.1786_56.peg

38. Desmethylnoralfentanil Glucuronide (AM6 Glucuronide) beta-glucuronidase (AM6_GLC_GLCAASE)
   Desmethylnoralfentanil Glucuronide (AM6 Glucuronide) + H2O => Desmethylnoralfentanil (AM6) + D-glucuronate + H+  (cytosol)
   Genes: 1154890.3.1786_56.peg

39. Carboxylamiodarone Glucuronide (M19) beta-glucuronidase (AMIO_C_GLC_GLCAASE)
   Carboxylamiodarone Glucuronide (M19) + H2O => Carboxylamiodarone (M12) + D-glucuronate + H+  (cytosol)
   Genes: 1154890.3.1786_56.peg

40. Amiodarone Glucuronide (M16) beta-glucuronidase (AMIO_GLC_GLCAASE)
   Amiodarone Glucuronide (M16) + H2O => Amiodarone + D-glucuronate + H+  (cytosol)
   Genes: 1154890.3.1786_56.peg

41. Amantadine M6 Glucuronide beta-glucuronidase (AMNTD_M6_GLC_GLCAASE)
   Amantadine M6 Glucuronide + H2O => Oxidation Product Of M3 M6 + D-glucuronate  (cytosol)
   Genes: 1154890.3.1786_56.peg

42. 4-Aminobenzoylglycine Glucuronide beta-glucuronidase (AMN_B_GLY_GLC_GLCAASE)
   4-Aminobenzoylglycine Glucuronide + H2O => 4-Aminobenzoylglycine + D-glucuronate  (cytosol)
   Genes: 1154890.3.1786_56.peg

43. atorvastatin-acyl-glucuronide / G2 beta-glucuronidase (ATVACYLGLUC_GLCAASE)
   atorvastatin-acyl-glucuronide / G2 => atorvastatin-lactone + D-glucuronate  (cytosol)
   Genes: 1154890.3.1786_56.peg

44. atorvastatin-ether-glucuronide -G1 beta-glucuronidase (ATVETHGLUC_GLCAASE)
   atorvastatin-ether-glucuronide -G1 + 2 H2O => atorvastatin-acid + 2 D-glucuronate  (cytosol)
   Genes: 1154890.3.1786_56.peg

45. atorvastatin-lactone-ether-glucuronide / G3 beta-glucuronidase (ATVLACGLUC_GLCAASE)
   atorvastatin-lactone-ether-glucuronide / G3 + H2O => atorvastatin-lactone + D-glucuronate  (cytosol)
   Genes: 1154890.3.1786_56.peg

46. Bis-(P-Hydroxy-Phenyl)-Pyridyl-2-Methane Glucuronide beta-glucuronidase (BHPM_GLC_GLCAASE)
   Bis-(P-Hydroxy-Phenyl)-Pyridyl-2-Methane Glucuronide + H2O => (Bis-(P-Hydroxyphenyl)-Pyridyl-2-Methane + D-glucuronate + H+  (cytosol)
   Genes: 1154890.3.1786_56.peg

47. BILR M10 beta-glucuronidase (BILR_M10_GLCAASE)
   BILR M10 + H2O => BILR 355 + D-glucuronate + H+  (cytosol)
   Genes: 1154890.3.1786_56.peg

48. BILR M12 beta-glucuronidase (BILR_M12_GLCAASE)
   BILR M12 + H2O => BILR M7 + D-glucuronate + H+  (cytosol)
   Genes: 1154890.3.1786_56.peg

49. BILR M15 beta-glucuronidase (BILR_M15_GLCAASE)
   BILR M15 + H2O => BILR M14 + D-glucuronate + H+  (cytosol)
   Genes: 1154890.3.1786_56.peg

50. BILR M16 beta-glucuronidase (BILR_M16_GLCAASE)
   BILR M16 + H2O => BILR 355 + D-glucuronate + H+  (cytosol)
   Genes: 1154890.3.1786_56.peg

51. Bosentan Glucuronide beta-glucuronidase (BSN_GLC_GLCAASE)
   Bosentan Glucuronide + H2O => Bosentan + D-glucuronate + H+  (cytosol)
   Genes: 1154890.3.1786_56.peg

52. Benzoic Acid Glucuronide beta-glucuronidase (BZ_GLC_GLCAASE)
   Benzoic Acid Glucuronide + H2O => benzoate + D-glucuronate + H+  (cytosol)
   Genes: 1154890.3.1786_56.peg

53. S-carboxy ibuprofen beta-glucuronidase (CARIBUP_S_GLCAASE)
   S-carboxy ibuprofen glucuronide + H2O => S-carboxy ibuprofen + D-glucuronate + H+  (cytosol)
   Genes: 1154890.3.1786_56.peg

54. Carbamazepine Glucuronide beta-glucuronidase (CBZ_GLC_GLCAASE)
   Carbamazepine Glucuronide + H2O => Carbamazepine + D-glucuronate  (cytosol)
   Genes: 1154890.3.1786_56.peg

55. CD6168 Glucuronide beta-glucuronidase (CD6168_GLC_GLCAASE)
   CD6168 Glucuronide + H2O => CD6168 + D-glucuronate + 2 H+  (cytosol)
   Genes: 1154890.3.1786_56.peg

56. Chloramphenicol 3-Glucuronide beta-glucuronidase (CHLPHNCL_GLC_GLCAASE)
   Chloramphenicol 3-Glucuronide + H2O => Chloramphenicol + D-glucuronate  (cytosol)
   Genes: 1154890.3.1786_56.peg

57. Chloramphenicol Microbiota nitroreduction (CAP_NR)
   Chloramphenicol + H+ + NADPH <=> H2O + NADP+ + Nitrosochloramphenicol  (cytosol)
   Genes: 1154890.3.754.peg

58. Carboxycelecoxib Glucuronide beta-glucuronidase (CLCXB_C_GLC_GLCAASE)
   Carboxycelecoxib Glucuronide + H2O => Carboxycelecoxib + D-glucuronate + H+  (cytosol)
   Genes: 1154890.3.1786_56.peg

59. Celecoxib Glucuronide beta-glucuronidase (CLCXB_GLC_GLCAASE)
   Celecoxib Glucuronide + H2O => Celecoxib + D-glucuronate  (cytosol)
   Genes: 1154890.3.1786_56.peg

60. Clopidogrel Acyl-Beta-D-Glucuronide beta-glucuronidase (CLOBI_GLC_GLCAASE)
   Clopidogrel Acyl-Beta-D-Glucuronide + H2O => Clopidogrel Carboxylic Acid + D-glucuronate  (cytosol)
   Genes: 1154890.3.1786_56.peg

61. cerivastatin-M1-glucuronide beta-glucuronidase (CVM1GLUC_GLCAASE)
   cerivastatin-M1-glucuronide + H2O => cerivastatin-M1 + D-glucuronate  (cytosol)
   Genes: 1154890.3.1786_56.peg

62. cerivastatin-M23-glucuronide beta-glucuronidase (CVM23GLUC_GLCAASE)
   cerivastatin-M23-glucuronide + H2O => cerivastatin-M23 + D-glucuronate  (cytosol)
   Genes: 1154890.3.1786_56.peg

63. Clonazepam Microbiota nitroreduction (CZP_NR)
   Clonazepam + 3 H+ + 3 NADPH <=> 7-Aminoclonazepam + 2 H2O + 3 NADP+  (cytosol)
   Genes: 1154890.3.754.peg

64. Deaminated Amiodarone Glucuronide (M14) beta-glucuronidase (DAA_GLC_GLCAASE)
   Deaminated Amiodarone Glucuronide (M14) + H2O => Deaminated Amiodarone (M5) + D-glucuronate  (cytosol)
   Genes: 1154890.3.1786_56.peg

65. Diclofenac Acyl Glucuronide beta-glucuronidase (DCF_GLC_GLCAASE)
   Diclofenac Acyl Glucuronide + H2O => Diclofenac + D-glucuronate + H+  (cytosol)
   Genes: 1154890.3.1786_56.peg

66. Di-N-Desethylamiodarone Glucuronide Conjugate (DDEA_Glc) beta-glucuronidase (DDEA_GLC_GLCAASE)
   Di-N-Desethylamiodarone Glucuronide Conjugate (DDEA_Glc) + H2O => Di-N-Desethylamiodarone (DDEA) + D-glucuronate  (cytosol)
   Genes: 1154890.3.1786_56.peg

67. Desmethylastemozole Glucuronide beta-glucuronidase (DES_ASTZL_GLC_GLCAASE)
   Desmethylastemozole Glucuronide + H2O => Desmethylastemizole + D-glucuronate  (cytosol)
   Genes: 1154890.3.1786_56.peg

68. Cytidine Deaminase (Gemcitabine) (DFDCYTDD)
   Gemcitabine + H2O + H+ => 2,2-Difluorodeoxyuridine + Ammonium  (cytosol)
   Genes: 1154890.3.1558.peg

69. Digoxin 16-Glucuronide beta-glucuronidase (DIGOXIN_GLC_GLCAASE)
   Digoxin 16-Glucuronide + H2O => Digoxin + D-glucuronate + H+  (cytosol)
   Genes: 1154890.3.1786_56.peg

70. Deleobuvir Glucuronide beta-glucuronidase (DLB_GLC_GLCAASE)
   Deleobuvir Glucuronide + H2O => Deleobuvir + D-glucuronate + 2 H+  (cytosol)
   Genes: 1154890.3.1786_56.peg

71. Donepezil Metabolite M11 beta-glucuronidase (DNPZ_M11_GLCAASE)
   Donepezil Metabolite M11 + H2O => 6-O-Desmethyldonepezil + D-glucuronate  (cytosol)
   Genes: 1154890.3.1786_56.peg

72. Donepezil Metabolite M12 beta-glucuronidase (DNPZ_M12_GLCAASE)
   Donepezil Metabolite M12 + H2O => 5-O-Desmethyl Donepezil + D-glucuronate  (cytosol)
   Genes: 1154890.3.1786_56.peg

73. Donepezil Metabolite M13 beta-glucuronidase (DNPZ_M13_GLCAASE)
   Donepezil Metabolite M13 + H2O => Donepezil Metabolite M9 + D-glucuronate  (cytosol)
   Genes: 1154890.3.1786_56.peg

74. Donepezil Metabolite M14 beta-glucuronidase (DNPZ_M14_GLCAASE)
   Donepezil Metabolite M14 + H2O => Donepezil Metabolite M9 + D-glucuronate  (cytosol)
   Genes: 1154890.3.1786_56.peg

75. Etravarine Dihydroxylated Glucuronide beta-glucuronidase (DOH_ETR_GLC_GLCAASE)
   Etravarine Dihydroxylated Glucuronide + H2O => Etravarine Dihydroxylated (M4, M5, M6) + D-glucuronate + H+  (cytosol)
   Genes: 1154890.3.1786_56.peg

76. Dihydroxyvoriconazole Glucuronide beta-glucuronidase (DOH_VCZ_GLC_GLCAASE)
   Dihydroxyvoriconazole Glucuronide + H2O => Dihydroxyvoriconazole + D-glucuronate + H+  (cytosol)
   Genes: 1154890.3.1786_56.peg

77. Dextrorphan O-Glucuronide beta-glucuronidase (DXO_GLC_GLCAASE)
   Dextrorphan O-Glucuronide + H2O => Dextrorphan + D-glucuronate + H+  (cytosol)
   Genes: 1154890.3.1786_56.peg

78. Efavirenz Glucuronide beta-glucuronidase (EFV_GLC_GLCAASE)
   Efavirenz Glucuronide + H2O => Efavirenz + D-glucuronate + H+  (cytosol)
   Genes: 1154890.3.1786_56.peg

79. Eltrombopag Glucuronide (M2) beta-glucuronidase (ELTR_GLC_GLCAASE)
   Eltrombopag Glucuronide (M2) + H2O => Eltrombopag + D-glucuronate + H+  (cytosol)
   Genes: 1154890.3.1786_56.peg

80. Eltrombopag M4 (Glucuronide Conjugate) beta-glucuronidase (ELTR_M4_GLCAASE)
   Eltrombopag M4 (Glucuronide Conjugate) + H2O => D-glucuronate + H+ + Sb_Y (Intermediate Of M4)  (cytosol)
   Genes: 1154890.3.1786_56.peg

81. Estradiol-17-glucuronide beta-glucuronidase (ESTRADIOLGLC_GLCAASE)
   17beta-estradiol 3-glucosiduronic acid + H2O => Estradiol c + D-glucuronate + H+  (cytosol)
   Genes: 1154890.3.1786_56.peg

82. Estriol-16-glucuronide beta-glucuronidase (ESTRIOLGLC_GLCAASE)
   16-Glucuronide-estriol + H2O => Estriol c + D-glucuronate + H+  (cytosol)
   Genes: 1154890.3.1786_56.peg

83. Estrone-3-glucuronide beta-glucuronidase (ESTRONEGLC_GLCAASE)
   estrone 3-glucosiduronic acid + H2O => Estrone cytosol + D-glucuronate + H+  (cytosol)
   Genes: 1154890.3.1786_56.peg

84. Ezetimibe Glucuronide beta-glucuronidase (EZTMB_GLC_GLCAASE)
   Ezetimibe Glucuronide + H2O => Ezetimibe + D-glucuronate  (cytosol)
   Genes: 1154890.3.1786_56.peg

85. fluvstatin-glucuronide beta-glucuronidase (FVSGLUC_GLCAASE)
   fluvstatin-glucuronide + H2O => fluvastatin + D-glucuronate  (cytosol)
   Genes: 1154890.3.1786_56.peg

86. des-isopropyl-dihydro-fluvastatin-tetranor-glucuronide beta-glucuronidase (FVSTETGLU_GLCAASE)
   des-isopropyl-dihydro-fluvastatin-tetranor-glucuronide + H2O => des-isopropyl-dihydro-fluvastatin-tetranor + D-glucuronate  (cytosol)
   Genes: 1154890.3.1786_56.peg

87. Galantamine Glucuronide beta-glucuronidase (GLTMN_GLC_GLCAASE)
   Galantamine Glucuronide + H2O => D-glucuronate + Galantamine  (cytosol)
   Genes: 1154890.3.1786_56.peg

88. Gemfibrozil 1-O-Beta-Glucuronide beta-glucuronidase (GMFL_GLC_GLCAASE)
   Gemfibrozil 1-O-Beta-Glucuronide + H2O => D-glucuronate + Gemfibrozil + H+  (cytosol)
   Genes: 1154890.3.1786_56.peg

89. M3 Glucuronide beta-glucuronidase (GMFL_MIII_GLC_GLCAASE)
   M3 Glucuronide + H2O => D-glucuronate + Gemfibrozil M3 (Benzoic Acid Metabolite) + H+  (cytosol)
   Genes: 1154890.3.1786_56.peg

90. M2 Glucuronide beta-glucuronidase (GMFL_MII_GLC_GLCAASE)
   M2 Glucuronide + H2O => D-glucuronate + Gemfibrozil M2 (Benzyl Alcohol Metabolite) + H+  (cytosol)
   Genes: 1154890.3.1786_56.peg

91. M1 Glucuronide beta-glucuronidase (GMFL_MI_GLC_GLCAASE)
   M1 Glucuronide + H2O => D-glucuronate + Gemfibrozil M1 (4-Ring Hydroxylated Metabolite) + H+  (cytosol)
   Genes: 1154890.3.1786_56.peg

92. glucuronide-thiomethyl-acetaminophen conjugate beta-glucuronidase (GTACMP_GLCAASE)
   glucuronide-thiomethyl-acetaminophen conjugate + H2O => D-glucuronate + thiomethyl-conjugate-acetaminophen  (cytosol)
   Genes: 1154890.3.1786_56.peg

93. Hesperetin 3 7-Diglucuronide beta-glucuronidase (HST_37_DIGLC_GLCAASE)
   H2O + Hesperetin 3,7-Diglucuronide => D-glucuronate + Hesperetin 7-O-Glucuronide (Aglycone Of Hesperidin)  (cytosol)
   Genes: 1154890.3.1786_56.peg

94. Hesperetin 7-O-Glucuronide (Aglycone Of Hesperidin) beta-glucuronidase (HST_7_GLC_GLCAASE)
   H2O + Hesperetin 7-O-Glucuronide (Aglycone Of Hesperidin) => D-glucuronate + Hesperetin  (cytosol)
   Genes: 1154890.3.1786_56.peg

95. Hesperetin 3 7-Diglucuronide beta-glucuronidase (HST_37_DIGLC_GLCAASE2)
   H2O + Hesperetin 3,7-Diglucuronide => D-glucuronate + Hesperetin 3-O-Glucuronide (Aglycone Of Hesperidin)  (cytosol)
   Genes: 1154890.3.1786_56.peg

96. Hesperetin 3-O-Glucuronide (Aglycone Of Hesperidin) beta-glucuronidase (HST_3_GLC_GLCAASE)
   H2O + Hesperetin 3-O-Glucuronide (Aglycone Of Hesperidin) => D-glucuronate + Hesperetin  (cytosol)
   Genes: 1154890.3.1786_56.peg

97. Hesperetin 3-O-Glucuronide 7-Sulfate beta-glucuronidase (HST_3GLC_7S_GLCAASE)
   H2O + Hesperetin 3-O-Glucuronide 7-Sulfate => D-glucuronate + H+ + Hesperetin 7-O-Sulfate  (cytosol)
   Genes: 1154890.3.1786_56.peg

98. Hesperetin 7-O-Glucuronide 3-Sulfate beta-glucuronidase (HST_7GLC_3S_GLCAASE)
   H2O + Hesperetin 7-O-Glucuronide 3-Sulfate => D-glucuronate + H+ + Hesperetin 3-O-Sulfate  (cytosol)
   Genes: 1154890.3.1786_56.peg

99. ibuprofen acyl glucuronide beta-glucuronidase (IBUPGLUC_GLCAASE)
   H2O + ibuprofen acyl glucuronide => D-glucuronate + H+ + ibuprofen-S  (cytosol)
   Genes: 1154890.3.1786_56.peg

100. Indomethacin Glucuronide beta-glucuronidase (IMN_GLC_GLCAASE)
   H2O + Indomethacin Glucuronide => D-glucuronate + H+ + Indomethacin  (cytosol)
   Genes: 1154890.3.1786_56.peg

101. Indanyl Glucuronide M1 beta-glucuronidase (INV_M1_GLCAASE)
   H2O + Indanyl Glucuronide M1 => D-glucuronate + H+ + Indinavir  (cytosol)
   Genes: 1154890.3.1786_56.peg

102. Isosorbide 5-Mononitrate 2-Beta-D-Glucuronide beta-glucuronidase (ISOSORBIDE_5MN_GLC_GLCAASE)
   H2O + Isosorbide 5-Mononitrate 2-Beta-D-Glucuronide => D-glucuronate + Isosorbide 5-Mononitrate  (cytosol)
   Genes: 1154890.3.1786_56.peg

103. Ketoprofen Glucuronide beta-glucuronidase (KPROFEN_GLC_GLCAASE)
   H2O + Ketoprofen Glucuronide => D-glucuronate + H+ + Ketoprofen (2-(3-Benzoylphenyl)Propionic Acid)  (cytosol)
   Genes: 1154890.3.1786_56.peg

104. Losartan-N1-glucuronide beta-glucuronidase (LSTN1GLUC_GLCAASE)
   H2O + Losartan-N1-glucuronide => D-glucuronate + H+ + Losartan  (cytosol)
   Genes: 1154890.3.1786_56.peg

105. Losartan-M4 (glucuronide derivative) beta-glucuronidase (LSTNM4_GLCAASE)
   H2O + Losartan-M4 (glucuronide derivative) => D-glucuronate + H+ + Losartan-E3174/ losartan-M6  (cytosol)
   Genes: 1154890.3.1786_56.peg

106. Losartan-N2-glucuronide / Losartan-M7 beta-glucuronidase (LSTNM7_GLCAASE)
   H2O + Losartan-N2-glucuronide / Losartan-M7 => D-glucuronate + H+ + Losartan  (cytosol)
   Genes: 1154890.3.1786_56.peg

107. Midazolam-glucuronide beta-glucuronidase (MDZGLC_GLCAASE)
   H2O + Midazolam-Glucuronide => D-glucuronate + H+ + Midazolam  (cytosol)
   Genes: 1154890.3.1786_56.peg

108. Midazolam Glucuronide beta-glucuronidase (MDZ_GLC_GLCAASE)
   H2O + Midazolam Glucuronide => D-glucuronate + Midazolam  (cytosol)
   Genes: 1154890.3.1786_56.peg

109. Misonidazole Glucuronide beta-glucuronidase (MISO_GLC_GLCAASE)
   H2O + Misonidazole Glucuronide => D-glucuronate + Misonidazole  (cytosol)
   Genes: 1154890.3.1786_56.peg

110. Morphine 3-Glucuronide beta-glucuronidase (MRPHN_3GLC_GLCAASE)
   H2O + Morphine 3-Glucuronide => D-glucuronate + H+ + Morphine  (cytosol)
   Genes: 1154890.3.1786_56.peg

111. Morphine 6-Glucuronide beta-glucuronidase (MRPHN_6GLC_GLCAASE)
   H2O + Morphine 6-Glucuronide => D-glucuronate + H+ + Morphine  (cytosol)
   Genes: 1154890.3.1786_56.peg

112. Metronidazole Beta-D-Glucuronide beta-glucuronidase (MTZ_GLC_GLCAASE)
   H2O + Metronidazole Beta-D-Glucuronide => D-glucuronate + Metronidazole  (cytosol)
   Genes: 1154890.3.1786_56.peg

113. Nisoldipine (M5) Glucuronide beta-glucuronidase (NSLDP_M5_GLC_GLCAASE)
   H2O + Nisoldipine (M5) Glucuronide => D-glucuronate + H+ + Nisoldipine (M5)  (cytosol)
   Genes: 1154890.3.1786_56.peg

114. Norverapamil Glucuronide beta-glucuronidase (NVERP_GLC_GLCAASE)
   H2O + H+ + Norverapamil Glucuronide => D-glucuronate + Norverapamil  (cytosol)
   Genes: 1154890.3.1786_56.peg

115. Nitrazepam Microbiota nitroreduction (NZP_NR)
   3 H+ + 3 NADPH + Nitrazepam, Benzalin, Neozepam <=> 7-Amino Nitrozepam + 2 H2O + 3 NADP+  (cytosol)
   Genes: 1154890.3.754.peg

116. N-Hydroxylated Phenacetin Glucuronide beta-glucuronidase (N_OH_PHTN_GLC_GLCAASE)
   N-Hydroxylated Phenacetin Glucuronide + H2O => N-Hydroxylated Phenacetin + D-glucuronate  (cytosol)
   Genes: 1154890.3.1786_56.peg

117. O-Desmethylepigalantamine Glucuronide beta-glucuronidase (ODSM_EGLTMN_GLC_GLCAASE)
   H2O + O-Desmethylepigalantamine Glucuronide => D-glucuronate + O-Desmethylepigalantamine  (cytosol)
   Genes: 1154890.3.1786_56.peg

118. O-Desmethylgalantamine Glucuronide beta-glucuronidase (ODSM_GLTMN_GLC_GLCAASE)
   H2O + O-Desmethylgalantamine Glucuronide => D-glucuronate + O-Desmethylgalantamine  (cytosol)
   Genes: 1154890.3.1786_56.peg

119. Etravarine Monohydroxylated Glucuronide (M7) beta-glucuronidase (OH_ETR_GLC_GLCAASE)
   H2O + Etravarine Monohydroxylated Glucuronide (M7) => D-glucuronate + H+ + Etravarine Monohydroxylated (M1, M2, M3)  (cytosol)
   Genes: 1154890.3.1786_56.peg

120. Phenobarbital O-Glucuronide beta-glucuronidase (OH_PBL_GLC_GLCAASE)
   H2O + Phenobarbital O-Glucuronide => D-glucuronate + P-Hydroxyphenobarbital  (cytosol)
   Genes: 1154890.3.1786_56.peg

121. 3-(3-Hydroxyphenyl)Propionate Glucuronide beta-glucuronidase (PHPPA_GLC_GLCAASE)
   H2O + 3-(3-Hydroxyphenyl)Propionate Glucuronide => D-glucuronate + p-hydroxyphenylpropionic acid  (cytosol)
   Genes: 1154890.3.1786_56.peg

122. Phenacetin Glucuronide beta-glucuronidase (PHTN_GLC_GLCAASE)
   H2O + Phenacetin Glucuronide => N-Hydroxylated Phenacetin + D-glucuronate  (cytosol)
   Genes: 1154890.3.1786_56.peg

123. Probenecid Acyl Beta-D-Glucuronide beta-glucuronidase (PROB_GLC_GLCAASE)
   H2O + Probenecid Acyl Beta-D-Glucuronide => D-glucuronate + H+ + Probenecid  (cytosol)
   Genes: 1154890.3.1786_56.peg

124. Prontosil Glucuronide beta-glucuronidase (PRONT_GLC_GLCAASE)
   H2O + Prontosil Glucuronide => D-glucuronate + Prontosil  (cytosol)
   Genes: 1154890.3.1786_56.peg

125. Propranolol Glucuronide beta-glucuronidase (PROPL_GLC_GLCAASE)
   H2O + Propranolol Glucuronide => D-glucuronate + Propranolol  (cytosol)
   Genes: 1154890.3.1786_56.peg

126. Paroxetine Mii Glucuronide beta-glucuronidase (PRX_MII_GLC_GLCAASE)
   H2O + Paroxetine Mii Glucuronide => D-glucuronate + H+ + Paroxetine Mii  (cytosol)
   Genes: 1154890.3.1786_56.peg

127. Paroxetine Mi Glucuronide beta-glucuronidase (PRX_MI_GLC_GLCAASE)
   H2O + Paroxetine Mi Glucuronide => D-glucuronate + H+ + Paroxetine Mi  (cytosol)
   Genes: 1154890.3.1786_56.peg

128. pitavastatin-glucuronide beta-glucuronidase (PTVSTGLUC_GLCAASE)
   2 H2O + pitavastatin-glucuronide => 2 D-glucuronate + 2 H+ + pitavastatin  (cytosol)
   Genes: 1154890.3.1786_56.peg

129. pravastatin glucuronide beta-glucuronidase (PVSGLUC_GLCAASE)
   H2O + pravastatin glucuronide => D-glucuronate + pravastatin  (cytosol)
   Genes: 1154890.3.1786_56.peg

130. Lactam N-Glucuronide Of R406 beta-glucuronidase (R406_GLC_GLCAASE)
   H2O + Lactam N-Glucuronide Of R406 => D-glucuronate + H+ + R406  (cytosol)
   Genes: 1154890.3.1786_56.peg

131. Glucuronide R529 beta-glucuronidase (R529_GLC_GLCAASE)
   H2O + Glucuronide R529 => D-glucuronate + H+ + R529  (cytosol)
   Genes: 1154890.3.1786_56.peg

132. Regorafenib-glucuronide beta-glucuronidase (REGFNB_GLC_GLCAASE)
   H2O + regorafenib-N-ß-glucuronide => D-glucuronate + H+ + Regorafenib  (cytosol)
   Genes: 1154890.3.1786_56.peg

133. Repaglinide Acyl-Beta-D-Glucuronide beta-glucuronidase (REP_GLC_GLCAASE)
   H2O + Repaglinide Acyl-Beta-D-Glucuronide => D-glucuronate + H+ + Repaglinide  (cytosol)
   Genes: 1154890.3.1786_56.peg

134. SKF 104557 Carbamyl Glucuronide beta-glucuronidase (RPN_104557_CB_GLC_GLCAASE)
   H2O + SKF 104557 Carbamyl Glucuronide => CO2 + D-glucuronate + H+ + SKF 104557 (N-Despropyl Ropinirole)  (cytosol)
   Genes: 1154890.3.1786_56.peg

135. SKF 96990 Glucuronide beta-glucuronidase (RPN_96990_GLC_GLCAASE)
   H2O + SKF 96990 Glucuronide => D-glucuronate + SKF 96990  (cytosol)
   Genes: 1154890.3.1786_56.peg

136. SKF 89124 Glucuronide beta-glucuronidase (RPN_OH_GLC_GLCAASE)
   H2O + SKF 89124 Glucuronide => D-glucuronate + Hydroxy Ropinirole  (cytosol)
   Genes: 1154890.3.1786_56.peg

137. rosuvastatin-glucuronide beta-glucuronidase (RSVGLUC_GLCAASE)
   2 H2O + rosuvastatin-glucuronide => 2 D-glucuronate + 2 H+ + rosuvastatin  (cytosol)
   Genes: 1154890.3.1786_56.peg

138. R-6-Hydroxywarfarin Glucuronate beta-glucuronidase (R_6OH_WARF_GLC_GLCAASE)
   R-6-Hydroxywarfarin Glucuronate + H2O => R-6-Hydroxywarfarin + D-glucuronate + 2 H+  (cytosol)
   Genes: 1154890.3.1786_56.peg

139. R-7-Hydroxy Warfarin Glucuronate beta-glucuronidase (R_7OH_WARF_GLC_GLCAASE)
   R-7-Hydroxy Warfarin Glucuronate + H2O => R-7-Hydroxywarfarin + D-glucuronate + 2 H+  (cytosol)
   Genes: 1154890.3.1786_56.peg

140. R-8-Hydroxywarfarin Glucuronate beta-glucuronidase (R_8OH_WARF_GLC_GLCAASE)
   R-8-Hydroxywarfarin Glucuronate + H2O => R-8-Hydroxywarfarin + D-glucuronate + 2 H+  (cytosol)
   Genes: 1154890.3.1786_56.peg

141. SCH 488128 beta-glucuronidase (SCH_488128_GLCAASE)
   H2O + SCH 488128 => Ezetimibe + D-glucuronate  (cytosol)
   Genes: 1154890.3.1786_56.peg

142. SCH 57871 Glucuronide beta-glucuronidase (SCH_57871_GLC_GLCAASE)
   H2O + SCH 57871 Glucuronide => D-glucuronate + SCH 57871  (cytosol)
   Genes: 1154890.3.1786_56.peg

143. Nw 1689 Acyl Glucuronide beta-glucuronidase (SFND_1689_GLC_GLCAASE)
   H2O + Nw 1689 Acyl Glucuronide => D-glucuronate + H+ + Nw 1689 (N-Dealkylated Safinamide)  (cytosol)
   Genes: 1154890.3.1786_56.peg

144. Sulfathiazole Glucuronide beta-glucuronidase (SFTZ_GLC_GLCAASE)
   H2O + Sulfathiazole Glucuronide => D-glucuronate + Sulfathiazole  (cytosol)
   Genes: 1154890.3.1786_56.peg

145. simvastatin-acyl-glucuronide beta-glucuronidase (SIMVGLUC_GLCAASE)
   H2O + simvastatin-acyl-glucuronide => D-glucuronate + H+ + simvastatin dihydroxy acid form  (cytosol)
   Genes: 1154890.3.1786_56.peg

146. 2-Sulfamoylacetylphenol Glucuronide beta-glucuronidase (SMAP_GLC_GLCAASE)
   H2O + 2-Sulfamoylacetylphenol Glucuronide => D-glucuronate + H+ + 2-Sulfamoylacetylphenol  (cytosol)
   Genes: 1154890.3.1786_56.peg

147. SN38 glucuronide beta-glucuronidase (SN38G_GLCAASE)
   H2O + SN38 glucuronide => D-glucuronate + H+ + SN-38  (cytosol)
   Genes: 1154890.3.1786_56.peg

148. Sulfinpyrazone Glucuronide beta-glucuronidase (SPZ_GLC_GLCAASE)
   H2O + Sulfinpyrazone Glucuronide => D-glucuronate + Sulfinpyrazone  (cytosol)
   Genes: 1154890.3.1786_56.peg

149. Sulfinpyrazone Sulfone Glucuronide beta-glucuronidase (SPZ_SFN_GLC_GLCAASE)
   H2O + Sulfinpyrazone Sulfone Glucuronide => D-glucuronate + Sulfinpyrazone Sulfone  (cytosol)
   Genes: 1154890.3.1786_56.peg

150. Sitagliptin M3 (Ether Glucuronide Conjugate Of A Hydroxylated Derivative) beta-glucuronidase (STG_M3_GLCAASE)
   H2O + Sitagliptin M3 (Ether Glucuronide Conjugate Of A Hydroxylated Derivative) => D-glucuronate + Sitagliptin  (cytosol)
   Genes: 1154890.3.1786_56.peg

151. Sitagliptin M4 (N-Carbomyl Glucuronide Conjugate) beta-glucuronidase (STG_M4_GLCAASE)
   H2O + H+ + Sitagliptin M4 (N-Carbomyl Glucuronide Conjugate) => CO2 + D-glucuronate + Sitagliptin  (cytosol)
   Genes: 1154890.3.1786_56.peg

152. S-4-Hydroxywarfarin Glucuronate beta-glucuronidase (S_4OH_WARF_GLC_GLCAASE)
   S-4-Hydroxywarfarin Glucuronate + H2O => S-4-Hydroxywarfarin + D-glucuronate + 2 H+  (cytosol)
   Genes: 1154890.3.1786_56.peg

153. S-6-Hydroxywarfarin Glucuronate beta-glucuronidase (S_6OH_WARF_GLC_GLCAASE)
   S-6-Hydroxywarfarin Glucuronate + H2O => S-6-Hydroxywarfarin + D-glucuronate + 2 H+  (cytosol)
   Genes: 1154890.3.1786_56.peg

154. N-(2-Methyl-3-Chlorophenyl)-Anthranilic Acid beta-glucuronidase (TAT_GLCAASE)
   H2O + N-(2-Methyl-3-Chlorophenyl)-Anthranilic Acid => D-glucuronate + H+ + Tolfenamic Acid  (cytosol)
   Genes: 1154890.3.1786_56.peg

155. Troglitazone Glucuronide beta-glucuronidase (TGZ_GLC_GLCAASE)
   H2O + Troglitazone Glucuronide => D-glucuronate + Troglitazone  (cytosol)
   Genes: 1154890.3.1786_56.peg

156. N-(2-Hydroxymethyl-3-Chlorophenyl)-Anthranilic Acid beta-glucuronidase (TLF_A_M1_GLCAASE)
   H2O + N-(2-Hydroxymethyl-3-Chlorophenyl)-Anthranilic Acid => D-glucuronate + H+ + Tolfenamic Acid 2  (cytosol)
   Genes: 1154890.3.1786_56.peg

157. N-(2-Hydroxymethyl-3-Chloro-4-Hydroxyphenyl)-Anthranilic Acid beta-glucuronidase (TLF_A_M2_GLCAASE)
   H2O + N-(2-Hydroxymethyl-3-Chloro-4-Hydroxyphenyl)-Anthranilic Acid => D-glucuronate + H+ + Tolfenamic Acid 2A  (cytosol)
   Genes: 1154890.3.1786_56.peg

158. N-(2-Formyl-3-Chlorophenyl) Anthranilic Acid beta-glucuronidase (TLF_A_M3_GLCAASE)
   H2O + N-(2-Formyl-3-Chlorophenyl) Anthranilic Acid => D-glucuronate + H+ + Tolfenamic Acid 3  (cytosol)
   Genes: 1154890.3.1786_56.peg

159. Tolfenamic Acid M4A beta-glucuronidase (TLF_A_M4A_GLCAASE)
   H2O + Tolfenamic Acid M4A => D-glucuronate + H+ + Tolfenamic Acid 1A  (cytosol)
   Genes: 1154890.3.1786_56.peg

160. N-(2-Methyl-3- Chloro-4-Hydroxyphenyl)-Anthranilic Acid beta-glucuronidase (TLF_A_M4_GLCAASE)
   H2O + N-(2-Methyl-3- Chloro-4-Hydroxyphenyl)-Anthranilic Acid => D-glucuronate + H+ + Tolfenamic Acid 1A  (cytosol)
   Genes: 1154890.3.1786_56.peg

161. Tolfenamic Acid M5A beta-glucuronidase (TLF_A_M5A_GLCAASE)
   H2O + Tolfenamic Acid M5A => D-glucuronate + Tolfenamic Acid 1B  (cytosol)
   Genes: 1154890.3.1786_56.peg

162. Tolfenamic Acid M5B beta-glucuronidase (TLF_A_M5B_GLCAASE)
   H2O + Tolfenamic Acid M5B => D-glucuronate + N-(2-Methyl-3-Chloro-5-Hydroxyphenyl)-Anthranilic Acid  (cytosol)
   Genes: 1154890.3.1786_56.peg

163. N-(2-Methyl-3-Chloro-5-Hydroxyphenyl)-Anthranilic Acid beta-glucuronidase (TLF_A_M5_GLCAASE)
   H2O + N-(2-Methyl-3-Chloro-5-Hydroxyphenyl)-Anthranilic Acid => D-glucuronate + H+ + Tolfenamic Acid 1B  (cytosol)
   Genes: 1154890.3.1786_56.peg

164. N-(2-Carboxy-3-Chlorophenyl)-Anthranilic Acid beta-glucuronidase (TLF_A_M6_GLCAASE)
   H2O + N-(2-Carboxy-3-Chlorophenyl)-Anthranilic Acid => D-glucuronate + H+ + Tolfenamic Acid 4  (cytosol)
   Genes: 1154890.3.1786_56.peg

165. N-(2-Methyl-3-Chloro-4-Metoxyphenyl)-Anthranilic Acid beta-glucuronidase (TLF_A_M9_GLCAASE)
   H2O + N-(2-Methyl-3-Chloro-4-Metoxyphenyl)-Anthranilic Acid => D-glucuronate + H+ + Tolfenamic Acid 1X  (cytosol)
   Genes: 1154890.3.1786_56.peg

166. Telmisartan Glucuronide beta-glucuronidase (TLMS_GLC_GLCAASE)
   H2O + Telmisartan Glucuronide => D-glucuronate + H+ + Telmisartan  (cytosol)
   Genes: 1154890.3.1786_56.peg

167. Tolcapone N-Acetyl Amino Glucuronide beta-glucuronidase (TOLCP_AC_GLC_GLCAASE)
   H2O + Tolcapone N-Acetyl Amino Glucuronide => D-glucuronate + Tolcapone N-Acetyl Amino Metabolite  (cytosol)
   Genes: 1154890.3.1786_56.peg

168. Tolcapone Amine Glucuronide beta-glucuronidase (TOLCP_AM_GLC_GLCAASE)
   H2O + Tolcapone Amine Glucuronide => D-glucuronate + Tolcapone Amine Derivative  (cytosol)
   Genes: 1154890.3.1786_56.peg

169. Tolcapone 3-Beta-D-Glucuronide beta-glucuronidase (TOLCP_GLC_GLCAASE)
   H2O + Tolcapone 3-Beta-D-Glucuronide => D-glucuronate + Tolcapone  (cytosol)
   Genes: 1154890.3.1786_56.peg

170. Tempol 1-O-Glucuronide And 4-O-Glucoside beta-glucuronidase (TPNO_1GLC_4G_GLCAASE)
   H2O + Tempol 1-O-Glucuronide And 4-O-Glucoside => D-glucuronate + H+ + Tempol 4-O-Glucoside  (cytosol)
   Genes: 1154890.3.1786_56.peg

171. Tempol 4-O-Glucuronide beta-glucuronidase (TPNO_4GLC_GLCAASE)
   H2O + Tempol 4-O-Glucuronide => D-glucuronate + H+ + Tempol Hydroxylamine  (cytosol)
   Genes: 1154890.3.1786_56.peg

172. thiomethyl-sulphoxide-acetaminophen-glucuronide beta-glucuronidase (TSACMGLUC_GLCAASE)
   H2O + thiomethyl-sulphoxide-acetaminophen-glucuronide => D-glucuronate + thiomethyl-sulphoxide-conjugate-acetaminophen  (cytosol)
   Genes: 1154890.3.1786_56.peg

173. Eltrombopag M3 (Glucuronide Conjugate) beta-glucuronidase (ELTR_M3_GLCAASE)
   2 S-Adenosyl-L-homocysteine + Eltrombopag M3 (Glucuronide Conjugate) + 4 H+ + 2 NADH => 2 S-Adenosyl-L-methionine + D-glucuronate + 2 NAD+ + Sb-611855 (Intermediate Of M3)  (cytosol)
   Genes: 1154890.3.1786_56.peg

174. glucuronide-conjugate of 3-methoxy-acetaminophen beta-glucuronidase (GLC3MEACP_GLCAASE)
   S-Adenosyl-L-methionine + glucuronide-conjugate of 3-methoxy-acetaminophen + H2O => 3-methoxy-acetaminophen + S-Adenosyl-L-homocysteine + D-glucuronate + H+  (cytosol)
   Genes: 1154890.3.1786_56.peg